A KEGG organism pathway
Organism: Burkholderia sp. PAMC 26561 (Prokaryotes > Bacteria > Betaproteobacteria > Burkholderia)
The steps and any description are KEGG's general ones. This genome's genes are matched to them by orthology.

## Reaction sequence 1
Step 1: Pyruvate => (S)-2-Acetolactate. (S)-2-Acetolactate + CO2 <=> 2 Pyruvate (R00226, EC 2.2.1.6). Catalysed by acetolactate synthase I/II/III large subunit: AXG89_00380, AXG89_05485, AXG89_31235, AXG89_41270; acetolactate synthase I/III small subunit: AXG89_00375.
Step 2: (S)-2-Acetolactate <=> 3-Hydroxy-3-methyl-2-oxobutanoic acid (R05071, EC 1.1.1.86). Catalysed by ketol-acid reductoisomerase: AXG89_00370.
Step 3: 3-Hydroxy-3-methyl-2-oxobutanoic acid <=> (R)-2,3-Dihydroxy-3-methylbutanoate. (R)-2,3-Dihydroxy-3-methylbutanoate + NADP+ <=> 3-Hydroxy-3-methyl-2-oxobutanoic acid + NADPH + H+ (R04440, EC 1.1.1.86). Catalysed by ketol-acid reductoisomerase: AXG89_00370.
  Alternative to steps 2-3: (S)-2-Acetolactate => (R)-2,3-Dihydroxy-3-methylbutanoate. (R)-2,3-Dihydroxy-3-methylbutanoate + NADP+ <=> (S)-2-Acetolactate + NADPH + H+ (R04439, EC 1.1.1.86). Catalysed by ketol-acid reductoisomerase: AXG89_00370.
Step 4: (R)-2,3-Dihydroxy-3-methylbutanoate => 3-Methyl-2-oxobutanoic acid. (R)-2,3-Dihydroxy-3-methylbutanoate <=> 3-Methyl-2-oxobutanoic acid + H2O (R04441, EC 4.2.1.9). Catalysed by dihydroxy-acid dehydratase: AXG89_09625, AXG89_40720.
Step 5: 3-Methyl-2-oxobutanoic acid => L-Valine. L-Valine + 2-Oxoglutarate <=> 3-Methyl-2-oxobutanoic acid + L-Glutamate (R01214, EC 2.6.1.42). Catalysed by branched-chain amino acid aminotransferase: AXG89_08945.
Step 6: New starting compound: 2-Oxobutanoate => (S)-2-Aceto-2-hydroxybutanoate. Pyruvate + 2-Oxobutanoate <=> (S)-2-Aceto-2-hydroxybutanoate + CO2 (R08648, EC 2.2.1.6). Catalysed by acetolactate synthase I/II/III large subunit: AXG89_00380, AXG89_05485, AXG89_31235, AXG89_41270; acetolactate synthase I/III small subunit: AXG89_00375.
Step 7: (S)-2-Aceto-2-hydroxybutanoate <=> (R)-3-Hydroxy-3-methyl-2-oxopentanoate (R05069, EC 1.1.1.86). Catalysed by ketol-acid reductoisomerase: AXG89_00370.
Step 8: (R)-3-Hydroxy-3-methyl-2-oxopentanoate <=> (R)-2,3-Dihydroxy-3-methylpentanoate. (R)-2,3-Dihydroxy-3-methylpentanoate + NADP+ <=> (R)-3-Hydroxy-3-methyl-2-oxopentanoate + NADPH + H+ (R05068, EC 1.1.1.86). Catalysed by ketol-acid reductoisomerase: AXG89_00370.
Step 9: (R)-2,3-Dihydroxy-3-methylpentanoate => (S)-3-Methyl-2-oxopentanoic acid. (R)-2,3-Dihydroxy-3-methylpentanoate <=> (S)-3-Methyl-2-oxopentanoic acid + H2O (R05070, EC 4.2.1.9). Catalysed by dihydroxy-acid dehydratase: AXG89_09625, AXG89_40720.
Step 10: (S)-3-Methyl-2-oxopentanoic acid => L-Isoleucine. L-Isoleucine + 2-Oxoglutarate <=> (S)-3-Methyl-2-oxopentanoic acid + L-Glutamate (R02199, EC 2.6.1.42). Catalysed by branched-chain amino acid aminotransferase: AXG89_08945.

## Reaction sequence 2
Step 1: 3-Methyl-2-oxobutanoic acid + Acetyl-CoA => alpha-Isopropylmalate. alpha-Isopropylmalate + CoA <=> Acetyl-CoA + 3-Methyl-2-oxobutanoic acid + H2O (R01213, EC 2.3.3.13). Catalysed by 2-isopropylmalate synthase: AXG89_00350, AXG89_07240.
Step 2: alpha-Isopropylmalate <=> (2R,3S)-3-Isopropylmalate. alpha-Isopropylmalate <=> 2-Isopropylmaleate + H2O (R03968, EC 4.2.1.33). Catalysed by 3-isopropylmalate/(R)-2-methylmalate dehydratase large subunit: AXG89_12930, AXG89_12980, AXG89_16325, AXG89_19235, AXG89_20025; 3-isopropylmalate/(R)-2-methylmalate dehydratase small subunit: AXG89_12935, AXG89_12985, AXG89_19230, AXG89_20035, AXG89_34245. Then: (2R,3S)-3-Isopropylmalate <=> 2-Isopropylmaleate + H2O (R04001, EC 4.2.1.33). Catalysed by 3-isopropylmalate/(R)-2-methylmalate dehydratase large subunit: AXG89_12930, AXG89_12980, AXG89_16325, AXG89_19235, AXG89_20025; 3-isopropylmalate/(R)-2-methylmalate dehydratase small subunit: AXG89_12935, AXG89_12985, AXG89_19230, AXG89_20035, AXG89_34245.
Step 3: (2R,3S)-3-Isopropylmalate => 4-Methyl-2-oxopentanoate. (2R,3S)-3-Isopropylmalate + NAD+ <=> (2S)-2-Isopropyl-3-oxosuccinate + NADH + H+ (R04426, EC 1.1.1.85). Catalysed by 3-isopropylmalate dehydrogenase: AXG89_16320, AXG89_20040, AXG89_31375, AXG89_34240. Then: 4-Methyl-2-oxopentanoate + CO2 <=> (2S)-2-Isopropyl-3-oxosuccinate (R01652). Non-enzymatic.

## Reaction sequence 3 (genes listed for only part of it)
Step 1: Pyruvate => (R)-2-Methylmalate. Reaction R07399. No gene is listed for this step.
Step 2: (R)-2-Methylmalate => 2-Methylmaleate. (R)-2-Methylmalate <=> 2-Methylmaleate + H2O (R03896, EC 4.2.1.35). Catalysed by 3-isopropylmalate/(R)-2-methylmalate dehydratase large subunit: AXG89_12930, AXG89_12980, AXG89_16325, AXG89_19235, AXG89_20025; 3-isopropylmalate/(R)-2-methylmalate dehydratase small subunit: AXG89_12935, AXG89_12985, AXG89_19230, AXG89_20035, AXG89_34245.
Step 3: 2-Methylmaleate => D-erythro-3-Methylmalate. 2-Methylmaleate + H2O <=> D-erythro-3-Methylmalate (R03898, EC 4.2.1.35). Catalysed by 3-isopropylmalate/(R)-2-methylmalate dehydratase large subunit: AXG89_12930, AXG89_12980, AXG89_16325, AXG89_19235, AXG89_20025; 3-isopropylmalate/(R)-2-methylmalate dehydratase small subunit: AXG89_12935, AXG89_12985, AXG89_19230, AXG89_20035, AXG89_34245.
Step 4: D-erythro-3-Methylmalate => 2-Oxobutanoate. 2-Oxobutanoate + CO2 + NADH + H+ <=> D-erythro-3-Methylmalate + NAD+ (R00994, EC 1.1.1.85). Catalysed by 3-isopropylmalate dehydrogenase: AXG89_16320, AXG89_20040, AXG89_31375, AXG89_34240.

## Further reactions
  L-Threonine => 2-Oxobutanoate. L-Threonine <=> 2-Oxobutanoate + Ammonia (R00996, EC 4.3.1.19). Catalysed by threonine dehydratase: AXG89_07855, AXG89_12700.
  3-Methyl-2-oxobutanoic acid <=> L-Valine. L-Valine + Pyruvate <=> 3-Methyl-2-oxobutanoic acid + L-Alanine (R01215, EC 2.6.1.66). Catalysed by alanine-synthesizing transaminase: AXG89_12640.
  L-Leucine <=> 4-Methyl-2-oxopentanoate. L-Leucine + 2-Oxoglutarate <=> 4-Methyl-2-oxopentanoate + L-Glutamate (R01090, EC 2.6.1.42). Catalysed by branched-chain amino acid aminotransferase: AXG89_08945.

## Compounds on the reference map, across all species
Pyruvate; Acetyl-CoA; 2-Oxobutanoate; L-Leucine; 3-Methyl-2-oxobutanoic acid; L-Valine; L-Threonine; 4-Methyl-2-oxopentanoate; L-Isoleucine; (S)-3-Methyl-2-oxopentanoic acid; 2-Methylmaleate; alpha-Isopropylmalate; (R)-2-Methylmalate; 2-Isopropylmaleate; 3-Hydroxy-3-methyl-2-oxobutanoic acid; (2S)-2-Isopropyl-3-oxosuccinate; (R)-2,3-Dihydroxy-3-methylbutanoate; (2R,3S)-3-Isopropylmalate; (S)-2-Aceto-2-hydroxybutanoate; (R)-2,3-Dihydroxy-3-methylpentanoate; (S)-2-Acetolactate; D-erythro-3-Methylmalate; (R)-3-Hydroxy-3-methyl-2-oxopentanoate

The pathway described above: Valine, leucine and isoleucine biosynthesis - Burkholderia sp. PAMC 26561
KEGG pathway bum00290
Class: Metabolism > Amino acid metabolism

## Modules complete in this genome
  Valine/isoleucine biosynthesis, pyruvate => valine / 2-oxobutanoate => isoleucine (M00019)
  Isoleucine biosynthesis, threonine => 2-oxobutanoate => isoleucine (M00570)
  Leucine biosynthesis, 2-oxoisovalerate => 2-oxoisocaproate (M00432)

## Related pathways
  Glycine, serine and threonine metabolism; Valine, leucine and isoleucine degradation; Pyruvate metabolism
